GCA_001314995.1 (dienerlab/2026_strain_course): glycolysis I (from glucose 6-phosphate)
Organism: an organism or community that the file does not name
44 reactions and 16 genes.

1. 2-phospho-D-glycerate hydro-lyase (phosphoenolpyruvate-forming), EC 4.2.1.11
   2-Phospho-D-glycerate ⇌ H2O + Phosphoenolpyruvate  (cytosol)
   Genes: CP012938_1_4687

2. ATP:pyruvate 2-O-phosphotransferase, EC 2.7.1.40
   H+ + ADP + Phosphoenolpyruvate → Pyruvate + ATP  (cytosol)
   Genes: CP012938_1_2893

3. ATP:pyruvate,water phosphotransferase, EC 2.7.9.2
   Pyruvate + H2O + ATP → 3 H+ + Phosphate + AMP + Phosphoenolpyruvate  (cytosol)

4. GTP:pyruvate 2-O-phosphotransferase, EC 2.7.1.40
   H+ + Phosphoenolpyruvate + GDP → Pyruvate + GTP  (cytosol)
   Genes: CP012938_1_2893

5. CTP:pyruvate 2-O-phosphotransferase, EC 2.7.1.40
   H+ + Phosphoenolpyruvate + CDP → Pyruvate + CTP  (cytosol)
   Genes: CP012938_1_2893

6. CTP:D-fructose-6-phosphate 1-phosphotransferase, EC 2.7.1.11
   CTP + D-fructose-6-phosphate → H+ + CDP + D-fructose-1,6-bisphosphate  (cytosol)
   Genes: CP012938_1_2064 or CP012938_1_3427

7. D-Fructose-1,6-bisphosphate 1-phosphohydrolase, EC 3.1.3.11
   H2O + D-fructose-1,6-bisphosphate → Phosphate + D-fructose-6-phosphate  (cytosol)
   Genes: CP012938_1_346

8. ATP:D-fructose-6-phosphate 1-phosphotransferase, EC 2.7.1.11
   ATP + D-fructose-6-phosphate → H+ + ADP + D-fructose-1,6-bisphosphate  (cytosol)
   Genes: CP012938_1_2064 or CP012938_1_3427

9. D-fructose-1,6-bisphosphate D-glyceraldehyde-3-phosphate-lyase (glycerone-phosphate-forming), EC 4.1.2.13
   D-fructose-1,6-bisphosphate ⇌ Glycerone-phosphate + Glyceraldehyde3-phosphate  (cytosol)
   Genes: CP012938_1_1683 or CP012938_1_1741

10. D-glyceraldehyde-3-phosphate aldose-ketose-isomerase, EC 5.3.1.1
   Glyceraldehyde3-phosphate ⇌ Glycerone-phosphate  (cytosol)
   Genes: CP012938_1_3973

11. Sedoheptulose 1,7-bisphosphate D-glyceraldehyde-3-phosphate-lyase, EC 4.1.2.13
   Sedoheptulose 1,7-bisphosphate ⇌ Glycerone-phosphate + D-Erythrose4-phosphate  (cytosol)
   Genes: CP012938_1_1683 or CP012938_1_1741

12. D-Fructose 1-phosphate D-glyceraldehyde-3-phosphate-lyase, EC 4.1.2.13
   D-fructose-1-phosphate ⇌ Glycerone-phosphate + D-Glyceraldehyde  (cytosol)
   Genes: CP012938_1_1683 or CP012938_1_1741

13. beta-D-fructose-1,6-bisphosphate D-glyceraldehyde-3-phosphate-lyase (glycerone-phosphate-forming), EC 4.1.2.13
   1,6-di-O-phosphonato-beta-D-fructofuranose ⇌ Glycerone-phosphate + Glyceraldehyde3-phosphate  (cytosol)
   Genes: CP012938_1_1683 or CP012938_1_1741

14. D-Glyceraldehyde-3-phosphate:NAD+ oxidoreductase(phosphorylating), EC 1.2.1.12
   Phosphate + NAD + Glyceraldehyde3-phosphate ⇌ H+ + NADH + 1,3-Bisphospho-D-glycerate  (cytosol)
   Genes: CP012938_1_4453

15. ATP:3-phospho-D-glycerate 1-phosphotransferase, EC 2.7.2.3
   ATP + 3-Phosphoglycerate ⇌ ADP + 1,3-Bisphospho-D-glycerate  (cytosol)
   Genes: CP012938_1_1721

16. 3-phospho-D-glycerate 1,2-phosphomutase, EC 5.4.2.11
   H+ + 1,3-Bisphospho-D-glycerate → DPG  (cytosol)
   Genes: CP012938_1_1684

17. 2,3-bisphospho-D-glycerate 2-phosphohydrolase, EC 5.4.2.11
   H2O + DPG → 2 H+ + Phosphate + 3-Phosphoglycerate  (cytosol)
   Genes: CP012938_1_1684

18. 2-Phospho-D-glycerate 2,3-phosphomutase, EC 5.4.2.12
   2-Phospho-D-glycerate ⇌ 3-Phosphoglycerate  (cytosol)
   Genes: CP012938_1_1684 or CP012938_1_2341 or CP012938_1_3493

19. UTP:D-fructose-6-phosphate 1-phosphotransferase, EC 2.7.1.11
   UTP + D-fructose-6-phosphate → H+ + UDP + D-fructose-1,6-bisphosphate  (cytosol)
   Genes: CP012938_1_2064 or CP012938_1_3427

20. ITP:D-fructose-6-phosphate 1-phosphotransferase, EC 2.7.1.11
   ITP + D-fructose-6-phosphate → H+ + IDP + D-fructose-1,6-bisphosphate  (cytosol)
   Genes: CP012938_1_2064 or CP012938_1_3427

21. ITP:pyruvate 2-O-phosphotransferase, EC 2.7.1.40
   H+ + Phosphoenolpyruvate + IDP → Pyruvate + ITP  (cytosol)
   Genes: CP012938_1_2893

22. ITP:Sedoheptulose 7-phosphate 1-phosphotransferase, EC 2.7.1.11
   ITP + Sedoheptulose7-phosphate → H+ + IDP + Sedoheptulose 1,7-bisphosphate  (cytosol)
   Genes: CP012938_1_2064 or CP012938_1_3427

23. ITP:D-Tagatose 6-phosphate 1-phosphotransferase, EC 2.7.1.11
   ITP + D-Tagatose 6-phosphate → H+ + IDP + D-Tagatose 1,6-biphosphate  (cytosol)
   Genes: CP012938_1_2064 or CP012938_1_3427

24. ITP:D-fructose-6-phosphate 1-phosphotransferase, EC 2.7.1.11
   ITP + 6-O-phosphonato-beta-D-fructofuranose → H+ + IDP + 1,6-di-O-phosphonato-beta-D-fructofuranose  (cytosol)
   Genes: CP012938_1_2064 or CP012938_1_3427

25. beta-D-Fructose 1,6-bisphosphate 1-phosphohydrolase, EC 3.1.3.11
   H2O + 1,6-di-O-phosphonato-beta-D-fructofuranose → Phosphate + 6-O-phosphonato-beta-D-fructofuranose  (cytosol)
   Genes: CP012938_1_346

26. CTP:D-fructose-6-phosphate 1-phosphotransferase, EC 2.7.1.11
   CTP + 6-O-phosphonato-beta-D-fructofuranose → H+ + CDP + 1,6-di-O-phosphonato-beta-D-fructofuranose  (cytosol)
   Genes: CP012938_1_2064 or CP012938_1_3427

27. Fructose-bisphosphatase, EC 3.1.3.11
   H2O + 1,6-di-O-phosphonato-beta-D-fructofuranose → Phosphate + D-fructose-6-phosphate  (cytosol)
   Genes: CP012938_1_346

28. D-glucose-6-phosphate aldose-ketose-isomerase, EC 5.3.1.9
   D-glucose-6-phosphate ⇌ D-fructose-6-phosphate  (cytosol)
   Genes: CP012938_1_2152 or CP012938_1_3254 or CP012938_1_4280

29. beta-D-Glucose 6-phosphate ketol-isomerase, EC 5.3.1.9
   beta-D-Glucose 6-phosphate ⇌ D-fructose-6-phosphate  (cytosol)
   Genes: CP012938_1_2152 or CP012938_1_3254 or CP012938_1_4280

30. UTP:D-fructose-6-phosphate 1-phosphotransferase, EC 2.7.1.11
   UTP + 6-O-phosphonato-beta-D-fructofuranose → H+ + UDP + 1,6-di-O-phosphonato-beta-D-fructofuranose  (cytosol)
   Genes: CP012938_1_2064 or CP012938_1_3427

31. alpha-D-Glucose 6-phosphate ketol-isomerase, EC 5.3.1.9
   6-O-phosphonato-alpha-D-glucopyranose ⇌ 6-O-phosphonato-beta-D-fructofuranose  (cytosol)
   Genes: CP012938_1_2152 or CP012938_1_3254 or CP012938_1_4280

32. ATP:D-fructose-6-phosphate 1-phosphotransferase, EC 2.7.1.11
   ATP + 6-O-phosphonato-beta-D-fructofuranose → H+ + ADP + 1,6-di-O-phosphonato-beta-D-fructofuranose  (cytosol)
   Genes: CP012938_1_2064 or CP012938_1_3427

33. CTP:Sedoheptulose 7-phosphate 1-phosphotransferase, EC 2.7.1.11
   CTP + Sedoheptulose7-phosphate → H+ + CDP + Sedoheptulose 1,7-bisphosphate  (cytosol)
   Genes: CP012938_1_2064 or CP012938_1_3427

34. CTP:D-Tagatose 6-phosphate 1-phosphotransferase, EC 2.7.1.11
   CTP + D-Tagatose 6-phosphate → H+ + CDP + D-Tagatose 1,6-biphosphate  (cytosol)
   Genes: CP012938_1_2064 or CP012938_1_3427

35. UTP:pyruvate 2-O-phosphotransferase, EC 2.7.1.40
   H+ + UDP + Phosphoenolpyruvate → Pyruvate + UTP  (cytosol)
   Genes: CP012938_1_2893

36. UTP:Sedoheptulose 7-phosphate 1-phosphotransferase, EC 2.7.1.11
   UTP + Sedoheptulose7-phosphate → H+ + UDP + Sedoheptulose 1,7-bisphosphate  (cytosol)
   Genes: CP012938_1_2064 or CP012938_1_3427

37. UTP:D-Tagatose 6-phosphate 1-phosphotransferase, EC 2.7.1.11
   UTP + D-Tagatose 6-phosphate → H+ + UDP + D-Tagatose 1,6-biphosphate  (cytosol)
   Genes: CP012938_1_2064 or CP012938_1_3427

38. dATP:pyruvate 2-O-phosphotransferase, EC 2.7.1.40
   H+ + Phosphoenolpyruvate + dADP → Pyruvate + dATP  (cytosol)
   Genes: CP012938_1_2893

39. dGTP:pyruvate 2-O-phosphotransferase, EC 2.7.1.40
   H+ + Phosphoenolpyruvate + dGDP → Pyruvate + dGTP  (cytosol)
   Genes: CP012938_1_2893

40. NTP:pyruvate O2-phosphotransferase, EC 2.7.1.40
   H+ + Phosphoenolpyruvate + NDP → Pyruvate + NTP  (cytosol)
   Genes: CP012938_1_2893

41. ATP:Sedoheptulose 7-phosphate 1-phosphotransferase, EC 2.7.1.11
   ATP + Sedoheptulose7-phosphate → H+ + ADP + Sedoheptulose 1,7-bisphosphate  (cytosol)
   Genes: CP012938_1_2064 or CP012938_1_3427

42. alpha-D-Glucose 6-phosphate ketol-isomerase, EC 5.3.1.9
   D-glucose-6-phosphate ⇌ beta-D-Glucose 6-phosphate  (cytosol)
   Genes: CP012938_1_2152 or CP012938_1_3254 or CP012938_1_4280

43. ATP:D-tagatose-6-phosphate 1-phosphotransferase, EC 2.7.1.11
   ATP + D-Tagatose 6-phosphate → H+ + ADP + D-Tagatose 1,6-biphosphate  (cytosol)
   Genes: CP012938_1_2064 or CP012938_1_3427

44. 3-Phospho-D-erythronate hydro-lyase, EC 4.2.1.11
   3-Phospho-D-erythronate ⇌ H2O + Phosphoenol-4-deoxy-3-tetrulosonate  (cytosol)
   Genes: CP012938_1_4687